# Cardiolipin Biosynthesis CL(14:1(11Z)/16:1(9Z)/16:1(11Z)/22:0) (PW010159)

Organism: Saccharomyces cerevisiae S288C
Source: YMDB

## Reactions of these enzymes among the pathway's metabolites
1. PA(14:1(11Z)/16:1(9Z)) + Hydrogen Ion + Cytidine triphosphate => Pyrophosphate + CDP-DG(14:1(11Z)/16:1(9Z)); enzyme: Phosphatidate cytidylyltransferase (CDS1), Phosphatidate cytidylyltransferase, mitochondrial (TAM41)
2. CDP-DG(14:1(11Z)/16:1(9Z)) + Glycerol 3-phosphate => PGP(14:1(11Z)/16:1(9Z)) + Hydrogen Ion + Cytidine monophosphate; enzyme: CDP-diacylglycerol--glycerol-3-phosphate 3-phosphatidyltransferase (PGS1)
3. PGP(14:1(11Z)/16:1(9Z)) + Water => Phosphate + PG(14:1(11Z)/16:1(9Z)); enzyme: Phosphatidylglycerophosphatase GEP4, mitochondrial (GEP4)
4. PG(14:1(11Z)/16:1(9Z)) + CDP-DG(16:1(11Z)/22:0) => Cytidine monophosphate + Hydrogen Ion + CL(14:1(11Z)/16:1(9Z)/16:1(11Z)/22:0); enzyme: Cardiolipin synthase (CRD1)
5. CL(14:1(11Z)/16:1(9Z)/16:1(11Z)/22:0) => 1-MLCL(0:0/16:0/16:0/16:0); enzyme: Cld1p (N1P9W4)
6. 2-MLCL(16:0/16:0/16:0/0:0) => CL(14:1(11Z)/16:1(9Z)/16:1(11Z)/22:0); enzyme: Taz1p (N1NWI7)

## Proteins
Probable 1-acyl-sn-glycerol-3-phosphate acyltransferase (SLC1, YDL052C, P33333); Glycerol-3-phosphate O-acyltransferase 1 (GPT1, YBL011W, P32784); Glycerol-3-phosphate O-acyltransferase 2 (GPT2, YKR067W, P36148); Lysophospholipid acyltransferase (ALE1, YOR175C, Q08548); CDP-diacylglycerol--glycerol-3-phosphate 3-phosphatidyltransferase (PGS1, YCL004W, P25578); Phosphatidate cytidylyltransferase (CDS1, YBR029C, P38221); Cardiolipin synthase (CRD1, YDL142C, Q07560); Lipase 5 (TGL5, YOR081C, Q12043); Lipase 4 (TGL4, YKR089C, P36165); Phosphatidylglycerophosphatase GEP4, mitochondrial (GEP4, YHR100C, P38812); Taz1p (N1NWI7); Cld1p (N1P9W4); Mitochondrial distribution and morphology protein 35 (MDM35, YKL053C-A, O60200); Mitochondrial distribution and morphology protein 10 (MDM10, YAL010C, P18409); Maintenance of mitochondrial morphology protein 1 (MMM1, YLL006W, P41800); Mitochondrial distribution and morphology protein 34 (MDM34, YGL219C, P53083); Phosphatidate cytidylyltransferase, mitochondrial (TAM41, YGR046W, P53230); Protein UPS1, mitochondrial (UPS1, YLR193C, Q05776); Lysophosphatidic acid:oleoyl-CoA acyltransferase 1 (LOA1, YPR139C, Q06508); Mitochondrial distribution and morphology protein 12 (MDM12, YOL009C, Q92328)

## Metabolites
Coenzyme A; Glycerol 3-phosphate; Pyrophosphate; LPA(16:0/0:0); Cytidine triphosphate; Palmityl-CoA; Dihydroxyacetone phosphate; Cytidine monophosphate; NADPH; NADP; hexadec-2-enoyl-CoA; palmitoyl-CoA; hydron; water; phosphate; PA(16:0/16:1(9Z)); CL(14:1(11Z)/16:1(9Z)/16:1(11Z)/22:0); 1-MLCL(0:0/16:0/16:0/16:0); 2-MLCL(16:0/16:0/16:0/0:0); CDP-DG(14:1(11Z)/16:1(9Z)); CDP-DG(16:1(11Z)/22:0); PA(14:1(11Z)/16:1(9Z)); PGP(14:1(11Z)/16:1(9Z)); PG(14:1(11Z)/16:1(9Z)); Glycerone phosphate